Murein Recycling in an organism or community that the file does not name
Subsystem of SRR9274730.asm1 (Gibbons-Lab/2021_microbiome_course_data), a genome-scale metabolic model of an organism or community that the file does not name. It holds 32 reactions and 17 genes.
The model file names no subsystems; reactions are grouped by the subsystem or pathway that their identifiers have in BiGG, VMH, KEGG or MetaCyc, so a group may be only a fragment of its pathway.

reaction | equation | compartment | EC | gene rule | PMID
ALAALAD: D-alanine-D-alanine dipeptidase | D-Alanyl-D-alanine + H2O => 2 D-Alanine | cytosol | 3.4.13.22 | k141_17_83 | -
LALGP: L-alanyl-gamma-L-glutamate peptidase | L-alanine-L-glutamate + H2O => L-Alanine + L-Glutamate | cytosol | 3.4.13.18 | k141_34_90 or k141_74_2 | -
MDDEP3pp: Murein D,D-endopeptidase (murein5px4p) (periplasm) | H2O + Two disacharide linked murein units, pentapeptide crosslinked tetrapeptide (A2pm->D-ala) (middle of chain) => Two linked disacharide pentapeptide and tetrapeptide murein units (uncrosslinked, middle of chain) | periplasm | - | k141_4_4 or k141_74_19 | -
MDDEP4pp: Murein D,D-endopeptidase (murein4px4px4p) (periplasm) | H2O + Three disacharide linked murein units (tetrapeptide crosslinked tetrapeptide (A2pm->D-ala) & tetrapeptide corsslinked tetrapeptide (A2pm->D-ala)) (middle of chain) => Three disacharide linked murein units (tetrapeptide crosslinked tetrapeptide (A2pm->D-ala), one uncrosslinked tetrapaptide) (middle of chain) | periplasm | - | k141_4_4 or k141_74_19 | -
MLTGY4pp: Murein lytic transglycosylase (murein4px4p4p) (periplasm) | Three disacharide linked murein units (tetrapeptide crosslinked tetrapeptide (A2pm->D-ala), one uncrosslinked tetrapaptide) (middle of chain) => N-Acetyl-D-glucosamine(anhydrous)N-Acetylmuramyl-tetrapeptide + Two disacharide linked murein units, tetrapeptide corsslinked tetrapeptide (A2pm->D-ala) (middle of chain) | periplasm | - | k141_105_179 or k141_56_105 or k141_74_16 or k141_87_58 | -
AGM4PApp: N-Acetyl-D-glucosamine(anhydrous)N-Acetylmuramyl-tetrapeptide amidase (periplasm) | N-Acetyl-D-glucosamine(anhydrous)N-Acetylmuramyl-tetrapeptide + H2O => L-alanine-D-glutamate-meso-2,6-diaminoheptanedioate-D-alanine + N-Acetyl-D-glucosamine(anhydrous)N-Acetylmuramic acid | periplasm | - | k141_21_31 | -
4PCPpp: Tetrapeptide L,D-carboxypeptidase (periplasm) | L-alanine-D-glutamate-meso-2,6-diaminoheptanedioate-D-alanine + H2O => L-alanine-D-glutamate-meso-2,6-diaminoheptanedioate + D-Alanine | periplasm | - | k141_4_4 | -
3PEPTabcpp: Tripeptide (LalaDgluMdap) transport via ABC system (periplasm) | L-alanine-D-glutamate-meso-2,6-diaminoheptanedioate [periplasm] + ATP [cytosol] + H2O [cytosol] => L-alanine-D-glutamate-meso-2,6-diaminoheptanedioate [cytosol] + ADP [cytosol] + H+ [cytosol] + Phosphate [cytosol] | several | - | k141_38_24 | -
UM3PL: UDP-N-acetylmuramate:L-alanyl-gamma-D-glutamyl-meso-diaminopimelate ligase | L-alanine-D-glutamate-meso-2,6-diaminoheptanedioate + ATP + UDP-N-acetylmuramate => ADP + H+ + Phosphate + UDP-N-acetylmuramoyl-L-alanyl-D-gamma-glutamyl-meso-2,6-diaminopimelate | cytosol | - | k141_54_52 | -
4PEPTabcpp: Tetrapeptide (LalaDgluMdapDala) transport via ABC system (periplasm) | L-alanine-D-glutamate-meso-2,6-diaminoheptanedioate-D-alanine [periplasm] + ATP [cytosol] + H2O [cytosol] => L-alanine-D-glutamate-meso-2,6-diaminoheptanedioate-D-alanine [cytosol] + ADP [cytosol] + H+ [cytosol] + Phosphate [cytosol] | several | - | k141_38_24 | -
UM4PL: UDP-N-acetylmuramate:L-alanyl-gamma-D-glutamyl-meso-diaminopimelate-D-alanine ligase | L-alanine-D-glutamate-meso-2,6-diaminoheptanedioate-D-alanine + ATP + UDP-N-acetylmuramate => ADP + H+ + Phosphate + UDP-N-acetylmuramoyl-L-alanyl-D-gamma-glutamyl-meso-2,6-diaminopimelate-D-alanine | cytosol | - | k141_54_52 | -
UM4PCP: UDP-N-acetylmuramoyl-L-alanyl-D-gamma-glutamyl-meso-2,6-diaminopimelate-D-alanine L,D-carboxypeptidase | H2O + UDP-N-acetylmuramoyl-L-alanyl-D-gamma-glutamyl-meso-2,6-diaminopimelate-D-alanine => D-Alanine + UDP-N-acetylmuramoyl-L-alanyl-D-gamma-glutamyl-meso-2,6-diaminopimelate | cytosol | - | - | -
AGMt2pp: GlcNAc-anhMurNAc transport in via proton symport (periplasm) | N-Acetyl-D-glucosamine(anhydrous)N-Acetylmuramic acid [periplasm] + H+ [periplasm] => N-Acetyl-D-glucosamine(anhydrous)N-Acetylmuramic acid [cytosol] + H+ [cytosol] | several | - | k141_123_15 | -
AGMH: N-Acetyl-D-glucosamine(anhydrous)N-Acetylmuramyl beta -1,4-N-acetylglucosaminidase | N-Acetyl-D-glucosamine(anhydrous)N-Acetylmuramic acid + H2O => N-Acetyl-D-glucosamine + 1,6-anhydrous-N-Acetylmuramate | cytosol | - | - | -
ACGAMK: N-acetylglucosamine kinase | N-Acetyl-D-glucosamine + ATP => N-Acetyl-D-glucosamine 6-phosphate + ADP + H+ | cytosol | 2.7.1.59 | - | -
ANHMK: 1,6-anhydrous-N-Acetylmuramate kinase | 1,6-anhydrous-N-Acetylmuramate + ATP + H2O => N-acetylmuramate 6-phosphate + ADP + H+ | cytosol | - | - | -
AGM4PCPpp: N-Acetyl-D-glucosamine(anhydrous)N-Acetylmuramyl-tetrapeptide L,D-carboxypeptidase (periplasmic) | N-Acetyl-D-glucosamine(anhydrous)N-Acetylmuramyl-tetrapeptide + H2O => D-Alanine + N-Acetyl-D-glucosamine(anhydrous)N-Acetylmuramyl-tripeptide | periplasm | - | k141_4_4 | -
AGM3PApp: N-Acetyl-D-glucosamine(anhydrous)N-Acetylmuramyl-tripeptide amidase (periplasm) | N-Acetyl-D-glucosamine(anhydrous)N-Acetylmuramyl-tripeptide + H2O => L-alanine-D-glutamate-meso-2,6-diaminoheptanedioate + N-Acetyl-D-glucosamine(anhydrous)N-Acetylmuramic acid | periplasm | - | k141_21_31 | -
AGM3Pt2pp: GlcNAc-anhMurNAc tripeptide transport in via proton symport (periplasm) | N-Acetyl-D-glucosamine(anhydrous)N-Acetylmuramyl-tripeptide [periplasm] + H+ [periplasm] => N-Acetyl-D-glucosamine(anhydrous)N-Acetylmuramyl-tripeptide [cytosol] + H+ [cytosol] | several | - | k141_123_15 | -
AGM3PA: N-Acetyl-D-glucosamine(anhydrous)N-Acetylmuramyl-tripeptide amidase | N-Acetyl-D-glucosamine(anhydrous)N-Acetylmuramyl-tripeptide + H2O => L-alanine-D-glutamate-meso-2,6-diaminoheptanedioate + N-Acetyl-D-glucosamine(anhydrous)N-Acetylmuramic acid | cytosol | - | k141_21_31 | -
AGM3PH: N-Acetyl-D-glucosamine(anhydrous)N-Acetylmuramyl-tripeptide beta -1,4-N-acetylglucosaminidase | N-Acetyl-D-glucosamine(anhydrous)N-Acetylmuramyl-tripeptide + H2O => N-Acetyl-D-glucosamine + 1,6-anhydrous-N-Acetylmuramyl-tripeptide | cytosol | - | - | -
AM3PA: Anhydrous-N-Acetylmuramyl-tripeptide amidase | 1,6-anhydrous-N-Acetylmuramyl-tripeptide + H2O => L-alanine-D-glutamate-meso-2,6-diaminoheptanedioate + 1,6-anhydrous-N-Acetylmuramate | cytosol | - | k141_21_31 | -
AGM4Pt2pp: GlcNAc-anhMurNAc tetrapeptide transport in via proton symport (periplasm) | N-Acetyl-D-glucosamine(anhydrous)N-Acetylmuramyl-tetrapeptide [periplasm] + H+ [periplasm] => N-Acetyl-D-glucosamine(anhydrous)N-Acetylmuramyl-tetrapeptide [cytosol] + H+ [cytosol] | several | - | k141_123_15 | -
AGM4PA: N-Acetyl-D-glucosamine(anhydrous)N-Acetylmuramyl-tetrapeptide amidase | N-Acetyl-D-glucosamine(anhydrous)N-Acetylmuramyl-tetrapeptide + H2O => L-alanine-D-glutamate-meso-2,6-diaminoheptanedioate-D-alanine + N-Acetyl-D-glucosamine(anhydrous)N-Acetylmuramic acid | cytosol | - | k141_21_31 | -
AGM4PH: N-Acetyl-D-glucosamine(anhydrous)N-Acetylmuramyl-tetrapeptide beta -1,4-N-acetylglucosaminidase | N-Acetyl-D-glucosamine(anhydrous)N-Acetylmuramyl-tetrapeptide + H2O => N-Acetyl-D-glucosamine + 1,6-anhydrous-N-Acetylmuramyl-tetrapeptide | cytosol | - | - | -
AM4PA: Anhydrous-N-Acetylmuramyl-tetrapeptide amidase | 1,6-anhydrous-N-Acetylmuramyl-tetrapeptide + H2O => L-alanine-D-glutamate-meso-2,6-diaminoheptanedioate-D-alanine + 1,6-anhydrous-N-Acetylmuramate | cytosol | - | k141_21_31 | -
MDDEP1pp: Murein D,D-endopeptidase (murein4px4p) (periplasm) | H2O + Two disacharide linked murein units, tetrapeptide corsslinked tetrapeptide (A2pm->D-ala) (middle of chain) => Two linked disacharide tetrapeptide murein units (uncrosslinked, middle of chain) | periplasm | - | k141_4_4 or k141_74_19 | -
MLTGY1pp: Murein lytic transglycosylase (murein4p4p) (periplasm) | Two linked disacharide tetrapeptide murein units (uncrosslinked, middle of chain) => 2 N-Acetyl-D-glucosamine(anhydrous)N-Acetylmuramyl-tetrapeptide | periplasm | - | k141_105_179 or k141_56_105 or k141_74_16 or k141_87_58 | -
MLDEP1pp: Murein L,D-endopeptidase (murein3px3p) (periplasm) | H2O + Two disacharide linked murein units, tripeptide crosslinked tripeptide (A2pm->A2pm) (middle of chain) => Two linked disacharide tripeptide murein units (uncrosslinked, middle of chain) | periplasm | - | k141_36_10 or k141_47_62 or k141_63_9 or k141_6_8 or k141_74_19 | -
MLTGY3pp: Murein lytic transglycosylase (murein3p3p) (periplasm) | Two linked disacharide tripeptide murein units (uncrosslinked, middle of chain) => 2 N-Acetyl-D-glucosamine(anhydrous)N-Acetylmuramyl-tripeptide | periplasm | - | k141_105_179 or k141_56_105 or k141_74_16 or k141_87_58 | -
MLDEP2pp: Murein L,D-endopeptidase (murein5px3p) (periplasm) | H2O + Two disacharide linked murein units, pentapeptide corsslinked tripeptide (A2pm->A2pm) (middle of chain) => Two linked disacharide pentapeptide and tripeptide murein units (uncrosslinked, middle of chain) | periplasm | - | k141_36_10 or k141_47_62 or k141_63_9 or k141_6_8 or k141_74_19 | -
MLTGY2pp: Murein lytic transglycosylase (murein4p3p) (periplasm) | Two linked disacharide tetrapeptide and tripeptide murein units (uncrosslinked, middle of chain) => N-Acetyl-D-glucosamine(anhydrous)N-Acetylmuramyl-tripeptide + N-Acetyl-D-glucosamine(anhydrous)N-Acetylmuramyl-tetrapeptide | periplasm | - | k141_105_179 or k141_56_105 or k141_74_16 or k141_87_58 | -